Pyrimidine catabolism in an organism or community that the file does not name
Subsystem of SRR9206468.asm1 (Gibbons-Lab/2021_microbiome_course_data), a genome-scale metabolic model of an organism or community that the file does not name. It holds 3 reactions and 3 genes.
The model file names no subsystems; reactions are grouped by the subsystem or pathway that their identifiers have in BiGG, VMH, KEGG or MetaCyc, so a group may be only a fragment of its pathway.

- 5,6-Dihydrothymine + H2O → 3-Ureidoisobutyrate + H+ in the cytosol. Dihydropyrimidinase (dihydrothymine) (EC 3.5.2.2), encoded by k141_112_30.
- 5,6-dihydrouracil + NADP+ ⇌ H+ + NADPH + Uracil in the cytosol. Dihydrouracil dehydrogenase (NADP) (EC 1.3.1.2), encoded by k141_87_37 or (k141_57_30 and k141_87_37).
- 5,6-Dihydrothymine + NADP+ ⇌ H+ + NADPH + Thymine in the cytosol. Dihydrothymin dehydrogenase (NADP) (EC 1.3.1.2), encoded by k141_87_37 or (k141_57_30 and k141_87_37).

Genes: k141_112_30, k141_87_37, k141_57_30